# Microbial metabolism in diverse environments - Escherichia coli O111:H- 11128 (EHEC) (part 1 of 2)
KEGG pathway eoi01120
Organism: Escherichia coli O111:H- 11128 (EHEC) (Prokaryotes > Bacteria > Enterobacteria > Escherichia)
Projected from a reference pathway through KEGG orthologs, so not all of it need apply to this organism.
Class: Pathway map

## Pentose phosphate pathway (Pentose phosphate cycle) (module M00004, complete in this genome)
1) beta-D-Glucose 6-phosphate <=> D-Glucono-1,5-lactone 6-phosphate. beta-D-Glucose 6-phosphate + NADP+ <=> D-Glucono-1,5-lactone 6-phosphate + NADPH + H+ (R02736, EC 1.1.1.363, 1.1.1.49). Catalysed by glucose-6-phosphate 1-dehydrogenase: zwf (ECO111_2360). Alternatively: beta-D-Glucose 6-phosphate + NAD+ <=> D-Glucono-1,5-lactone 6-phosphate + NADH + H+ (R10907, EC 1.1.1.363). Catalysed by glucose-6-phosphate 1-dehydrogenase: zwf.
2) D-Glucono-1,5-lactone 6-phosphate <=> 6-Phospho-D-gluconate. D-Glucono-1,5-lactone 6-phosphate + H2O <=> 6-Phospho-D-gluconate (R02035, EC 3.1.1.31). Catalysed by 6-phosphogluconolactonase: ybhE (ECO111_0777).
3) 6-Phospho-D-gluconate <=> D-Ribulose 5-phosphate. 6-Phospho-D-gluconate + NADP+ <=> D-Ribulose 5-phosphate + CO2 + NADPH + H+ (R01528, EC 1.1.1.44). Catalysed by 6-phosphogluconate dehydrogenase: gnd (ECO111_2755). Alternatively: 6-Phospho-D-gluconate + NAD+ <=> D-Ribulose 5-phosphate + CO2 + NADH + H+ (R10221, EC 1.1.1.343). Catalysed by 6-phosphogluconate dehydrogenase: gnd.
4) D-Ribulose 5-phosphate <=> D-Xylulose 5-phosphate (R01529, EC 5.1.3.1). Catalysed by ribulose-phosphate 3-epimerase: rpe (ECO111_4195).
5) From the product of step 3: D-Ribulose 5-phosphate <=> D-Ribose 5-phosphate. D-Ribose 5-phosphate <=> D-Ribulose 5-phosphate (R01056, EC 5.3.1.6). Catalysed by ribose 5-phosphate isomerase A: rpiA (ECO111_3651); ribose 5-phosphate isomerase B: ECO111_4961.
6) D-Ribose 5-phosphate + D-Xylulose 5-phosphate <=> Sedoheptulose 7-phosphate + D-Glyceraldehyde 3-phosphate. Sedoheptulose 7-phosphate + D-Glyceraldehyde 3-phosphate <=> D-Ribose 5-phosphate + D-Xylulose 5-phosphate (R01641, EC 2.2.1.1). Catalysed by transketolase: tktB (ECO111_3185), tktA (ECO111_3675).
7) Sedoheptulose 7-phosphate + D-Glyceraldehyde 3-phosphate <=> D-Erythrose 4-phosphate + D-Fructose 6-phosphate (R08575, EC 2.2.1.2). Catalysed by transaldolase: talB (ECO111_0008), talA (ECO111_3184).
8) D-Erythrose 4-phosphate + D-Xylulose 5-phosphate <=> D-Fructose 6-phosphate + D-Glyceraldehyde 3-phosphate. D-Fructose 6-phosphate + D-Glyceraldehyde 3-phosphate <=> D-Erythrose 4-phosphate + D-Xylulose 5-phosphate (R01067, EC 2.2.1.1). Catalysed by transketolase: tktB, tktA.
9) D-Fructose 6-phosphate <=> alpha-D-Glucose 6-phosphate. alpha-D-Glucose 6-phosphate <=> D-Fructose 6-phosphate (R13199, EC 5.3.1.9). Catalysed by glucose-6-phosphate isomerase: pgi (ECO111_4847).
10) alpha-D-Glucose 6-phosphate <=> beta-D-Glucose 6-phosphate (R02739, EC 5.1.3.15, 5.3.1.9). Catalysed by glucose-6-phosphate 1-epimerase: yeaD (ECO111_2283); glucose-6-phosphate isomerase: pgi.

## Phenylacetate degradation, phenylaxetate => acetyl-CoA/succinyl-CoA (module M00878, complete in this genome)
1) Phenylacetic acid <=> Phenylacetyl-CoA. ATP + Phenylacetic acid + CoA <=> AMP + Diphosphate + Phenylacetyl-CoA (R02539, EC 6.2.1.30). Catalysed by phenylacetate-CoA ligase: paaK (ECO111_1792).
2) Phenylacetyl-CoA <=> 2-(1,2-Epoxy-1,2-dihydrophenyl)acetyl-CoA. Phenylacetyl-CoA + Oxygen + NADPH + H+ <=> 2-(1,2-Epoxy-1,2-dihydrophenyl)acetyl-CoA + H2O + NADP+ (R09838, EC 1.14.13.149). Catalysed by ring-1,2-phenylacetyl-CoA epoxidase subunit PaaA: paaA (ECO111_1782); ring-1,2-phenylacetyl-CoA epoxidase subunit PaaB: paaB (ECO111_1783); ring-1,2-phenylacetyl-CoA epoxidase subunit PaaC: paaC (ECO111_1784); ring-1,2-phenylacetyl-CoA epoxidase subunit PaaD: paaD (ECO111_1785); ring-1,2-phenylacetyl-CoA epoxidase subunit PaaE: paaE (ECO111_1786).
3) 2-(1,2-Epoxy-1,2-dihydrophenyl)acetyl-CoA <=> 2-Oxepin-2(3H)-ylideneacetyl-CoA (R09837, EC 5.3.3.18). Catalysed by 2-(1,2-epoxy-1,2-dihydrophenyl)acetyl-CoA isomerase: paaG (ECO111_1788).
4) 2-Oxepin-2(3H)-ylideneacetyl-CoA <=> 3-Oxo-5,6-dehydrosuberyl-CoA semialdehyde. 2-Oxepin-2(3H)-ylideneacetyl-CoA + H2O <=> 3-Oxo-5,6-dehydrosuberyl-CoA semialdehyde (R09836, EC 3.3.2.12). Catalysed by oxepin-CoA hydrolase / 3-oxo-5,6-dehydrosuberyl-CoA semialdehyde dehydrogenase: maoC (ECO111_1781).
5) 3-Oxo-5,6-dehydrosuberyl-CoA semialdehyde <=> 3-Oxo-5,6-dehydrosuberyl-CoA. 3-Oxo-5,6-dehydrosuberyl-CoA semialdehyde + NADP+ + H2O <=> 3-Oxo-5,6-dehydrosuberyl-CoA + NADPH + H+ (R09820, EC 1.2.1.91). Catalysed by oxepin-CoA hydrolase / 3-oxo-5,6-dehydrosuberyl-CoA semialdehyde dehydrogenase: maoC.
6) 3-Oxo-5,6-dehydrosuberyl-CoA <=> 5-Carboxy-2-pentenoyl-CoA. 3-Oxo-5,6-dehydrosuberyl-CoA + CoA <=> 5-Carboxy-2-pentenoyl-CoA + Acetyl-CoA (R09839, EC 2.3.1.223). Catalysed by 3-oxo-5,6-didehydrosuberyl-CoA/3-oxoadipyl-CoA thiolase: paaJ (ECO111_1791); 2-(1,2-epoxy-1,2-dihydrophenyl)acetyl-CoA isomerase: paaG.
7) 5-Carboxy-2-pentenoyl-CoA <=> (3S)-3-Hydroxyadipyl-CoA. 5-Carboxy-2-pentenoyl-CoA + H2O <=> (3S)-3-Hydroxyadipyl-CoA (R06942, EC 4.2.1.17). Catalysed by enoyl-CoA hydratase: paaF (ECO111_1787); 3-hydroxyacyl-CoA dehydrogenase / enoyl-CoA hydratase / 3-hydroxybutyryl-CoA epimerase: yfcX (ECO111_3088); 3-hydroxyacyl-CoA dehydrogenase / enoyl-CoA hydratase / 3-hydroxybutyryl-CoA epimerase / enoyl-CoA isomerase: fadB (ECO111_4672).
8) (3S)-3-Hydroxyadipyl-CoA <=> 3-Oxoadipyl-CoA. (3S)-3-Hydroxyadipyl-CoA + NAD+ <=> 3-Oxoadipyl-CoA + NADH + H+ (R06941, EC 1.1.1.157, 1.1.1.35). Catalysed by 3-hydroxybutyryl-CoA dehydrogenase: paaH (ECO111_1789); 3-hydroxyacyl-CoA dehydrogenase / enoyl-CoA hydratase / 3-hydroxybutyryl-CoA epimerase: yfcX; 3-hydroxyacyl-CoA dehydrogenase / enoyl-CoA hydratase / 3-hydroxybutyryl-CoA epimerase / enoyl-CoA isomerase: fadB.
9) 3-Oxoadipyl-CoA <=> Succinyl-CoA. Succinyl-CoA + Acetyl-CoA <=> CoA + 3-Oxoadipyl-CoA (R00829, EC 2.3.1.16, 2.3.1.174). Catalysed by acetyl-CoA acyltransferase: yfcY (ECO111_3089), fadA (ECO111_4671); 3-oxo-5,6-didehydrosuberyl-CoA/3-oxoadipyl-CoA thiolase: paaJ.

## Trans-cinnamate degradation, trans-cinnamate => acetyl-CoA (module M00545, complete in this genome)
1) trans-Cinnamate <=> cis-3-(3-Carboxyethenyl)-3,5-cyclohexadiene-1,2-diol. trans-Cinnamate + Oxygen + NADH + H+ <=> cis-3-(3-Carboxyethenyl)-3,5-cyclohexadiene-1,2-diol + NAD+ (R06783, EC 1.14.12.19). Catalysed by 3-phenylpropionate/trans-cinnamate dioxygenase ferredoxin reductase component: hcaD (ECO111_3266); 3-phenylpropionate/trans-cinnamate dioxygenase subunit alpha: hcaE (ECO111_3262); 3-phenylpropionate/trans-cinnamate dioxygenase subunit beta: hcaF (ECO111_3263); 3-phenylpropionate/trans-cinnamate dioxygenase ferredoxin component: hcaC (ECO111_3264).
2) cis-3-(3-Carboxyethenyl)-3,5-cyclohexadiene-1,2-diol <=> trans-2,3-Dihydroxycinnamate. cis-3-(3-Carboxyethenyl)-3,5-cyclohexadiene-1,2-diol + NAD+ <=> trans-2,3-Dihydroxycinnamate + NADH + H+ (R06785, EC 1.3.1.87). Catalysed by 2,3-dihydroxy-2,3-dihydrophenylpropionate dehydrogenase: hcaB (ECO111_3265).
3) From the substrate of step 1: trans-Cinnamate => trans-3-Hydroxycinnamate. Reaction R06781. No gene is listed for this step.
4) trans-3-Hydroxycinnamate <=> trans-2,3-Dihydroxycinnamate. trans-3-Hydroxycinnamate + Oxygen + NADH + H+ <=> trans-2,3-Dihydroxycinnamate + H2O + NAD+ (R06787, EC 1.14.13.127). Catalysed by 3-(3-hydroxy-phenyl)propionate hydroxylase: mhpA (ECO111_0383).
5) trans-2,3-Dihydroxycinnamate <=> 2-Hydroxy-6-ketononatrienedioate. trans-2,3-Dihydroxycinnamate + Oxygen <=> 2-Hydroxy-6-ketononatrienedioate (R06788, EC 1.13.11.16). Catalysed by 2,3-dihydroxyphenylpropionate 1,2-dioxygenase: mhpB (ECO111_0384).
6) 2-Hydroxy-6-ketononatrienedioate <=> 2-Hydroxy-2,4-pentadienoate. 2-Hydroxy-6-ketononatrienedioate + H2O <=> 2-Hydroxy-2,4-pentadienoate + Fumarate (R06789, EC 3.7.1.14). Catalysed by 2-hydroxy-6-oxonona-2,4-dienedioate hydrolase: mhpC (ECO111_0385).
7) 2-Hydroxy-2,4-pentadienoate <=> 4-Hydroxy-2-oxopentanoate. 2-Hydroxy-2,4-pentadienoate + H2O <=> 4-Hydroxy-2-oxopentanoate (R02601, EC 4.2.1.80). Catalysed by 2-keto-4-pentenoate hydratase: mhpD (ECO111_0386).
8) 4-Hydroxy-2-oxopentanoate <=> Acetaldehyde. Acetaldehyde + Pyruvate <=> 4-Hydroxy-2-oxopentanoate (R00750, EC 4.1.3.39). Catalysed by 4-hydroxy 2-oxovalerate aldolase: mhpE (ECO111_0388).
9) Acetaldehyde <=> Acetyl-CoA. Acetaldehyde + CoA + NAD+ <=> Acetyl-CoA + NADH + H+ (R00228, EC 1.2.1.10). Catalysed by aldehyde dehydrogenase: eutE (ECO111_3175); acetaldehyde dehydrogenase / alcohol dehydrogenase: adhE (ECO111_1568); acetaldehyde dehydrogenase: mhpF (ECO111_0387).

## Lysine degradation, bacteria, L-lysine => succinate (module M00956, complete in this genome)
1) L-Lysine <=> Cadaverine. L-Lysine <=> Cadaverine + CO2 (R00462, EC 4.1.1.18). Catalysed by lysine decarboxylase: ldcC (ECO111_0187).
2) Cadaverine <=> 5-Aminopentanal. Cadaverine + 2-Oxoglutarate <=> 5-Aminopentanal + L-Glutamate (R12214, EC 2.6.1.82). Catalysed by putrescine aminotransferase: ygjG (ECO111_3895).
3) 5-Aminopentanal <=> 5-Aminopentanoate. 5-Aminopentanal + NAD+ + H2O <=> 5-Aminopentanoate + NADH + H+ (R12215, EC 1.2.1.19). Catalysed by aminobutyraldehyde dehydrogenase: ydcW (ECO111_1833).
4) 5-Aminopentanoate <=> 5-Oxopentanoate. 5-Aminopentanoate + 2-Oxoglutarate <=> 5-Oxopentanoate + L-Glutamate (R02274, EC 2.6.1.48). Catalysed by 4-aminobutyrate aminotransferase / (S)-3-amino-2-methylpropionate transaminase / 5-aminovalerate transaminase: gabT (ECO111_3386).
5) 5-Oxopentanoate <=> Glutarate. 5-Oxopentanoate + NAD+ + H2O <=> Glutarate + NADH + H+ (R02401, EC 1.2.1.20). Catalysed by succinate-semialdehyde dehydrogenase / glutarate-semialdehyde dehydrogenase: gabD (ECO111_3385).
6) Glutarate + 2-Oxoglutarate <=> (S)-2-Hydroxyglutarate + Succinate. Glutarate + 2-Oxoglutarate + Oxygen <=> (S)-2-Hydroxyglutarate + Succinate + CO2 (R12216, EC 1.14.11.64). Catalysed by glutarate dioxygenase: csiD (ECO111_3383).
7) (S)-2-Hydroxyglutarate <=> 2-Oxoglutarate. (S)-2-Hydroxyglutarate + Quinone <=> 2-Oxoglutarate + Hydroquinone (R12217, EC 1.1.5.13). Catalysed by (S)-2-hydroxyglutarate dehydrogenase: ihgO (ECO111_3384).

## Methylcitrate cycle (module M00982, complete in this genome)
1) Oxaloacetate + Propanoyl-CoA <=> 2-Methylcitrate. 2-Methylcitrate + CoA <=> Propanoyl-CoA + Oxaloacetate + H2O (R00931, EC 2.3.3.5). Catalysed by 2-methylcitrate synthase: prpC (ECO111_0370).
2) 2-Methylcitrate <=> 2-Methyl-trans-aconitate. Reaction R11263. No gene is listed for this step.
3) 2-Methyl-trans-aconitate <=> (Z)-But-2-ene-1,2,3-tricarboxylate. Reaction R11264. No gene is listed for this step.
* Alternative to steps 2-3: 2-Methylcitrate <=> (Z)-But-2-ene-1,2,3-tricarboxylate. 2-Methylcitrate <=> (Z)-But-2-ene-1,2,3-tricarboxylate + H2O (R04424, EC 4.2.1.79). Catalysed by 2-methylcitrate dehydratase: prpD (ECO111_0371).
4) (Z)-But-2-ene-1,2,3-tricarboxylate <=> (2S,3R)-3-Hydroxybutane-1,2,3-tricarboxylate. (2S,3R)-3-Hydroxybutane-1,2,3-tricarboxylate <=> (Z)-But-2-ene-1,2,3-tricarboxylate + H2O (R04425, EC 4.2.1.99). Catalysed by aconitate hydratase 2 / 2-methylisocitrate dehydratase: acnB (ECO111_0119); aconitate hydratase A / 2-methylisocitrate dehydratase: acnA (ECO111_1657).
5) (2S,3R)-3-Hydroxybutane-1,2,3-tricarboxylate <=> Succinate. (2S,3R)-3-Hydroxybutane-1,2,3-tricarboxylate <=> Pyruvate + Succinate (R00409, EC 4.1.3.30). Catalysed by isocitrate/methylisocitrate lyase: aceA (ECO111_4827); methylisocitrate lyase: prpB (ECO111_0369).
6) Succinate <=> Fumarate. Quinone + Succinate <=> Hydroquinone + Fumarate (R02164, EC 1.3.5.1). Catalysed by succinate dehydrogenase flavoprotein subunit: sdhA (ECO111_0740); succinate dehydrogenase iron-sulfur subunit: sdhB (ECO111_0741); succinate dehydrogenase cytochrome b subunit: sdhC (ECO111_0738); succinate dehydrogenase membrane anchor subunit: sdhD (ECO111_0739); succinate dehydrogenase flavoprotein subunit: frdA (ECO111_5057); succinate dehydrogenase iron-sulfur subunit: frdB (ECO111_5058); succinate dehydrogenase subunit C: frdC (ECO111_5059); succinate dehydrogenase subunit D: frdD (ECO111_5060).
7) Fumarate <=> (S)-Malate. (S)-Malate <=> Fumarate + H2O (R01082, EC 4.2.1.2). Catalysed by fumarate hydratase D: ydhZ (ECO111_2144); fumarate hydratase, class I: fumA (ECO111_2081), fumB (ECO111_4992); fumarate hydratase, class II: fumC (ECO111_2080); fumarate hydratase E: yggD (ECO111_3670).
8) (S)-Malate <=> Oxaloacetate. (S)-Malate + NAD+ <=> Oxaloacetate + NADH + H+ (R00342, EC 1.1.1.37). Catalysed by malate dehydrogenase: mdh (ECO111_4056). Alternatively: (S)-Malate + Quinone <=> Oxaloacetate + Hydroquinone (R00361, EC 1.1.5.4). Catalysed by malate dehydrogenase (quinone): mqo (ECO111_2947).

## Homoprotocatechuate degradation, homoprotocatechuate => 2-oxohept-3-enedioate (module M00533, complete in this genome)
1) 3,4-Dihydroxyphenylacetate <=> 2-Hydroxy-5-carboxymethylmuconate semialdehyde. 3,4-Dihydroxyphenylacetate + Oxygen <=> 2-Hydroxy-5-carboxymethylmuconate semialdehyde (R03303, EC 1.13.11.15). Catalysed by 3,4-dihydroxyphenylacetate 2,3-dioxygenase: hpaD (ECO111_5212).
2) 2-Hydroxy-5-carboxymethylmuconate semialdehyde <=> 5-Carboxymethyl-2-hydroxymuconate. 2-Hydroxy-5-carboxymethylmuconate semialdehyde + NAD+ + H2O <=> 5-Carboxymethyl-2-hydroxymuconate + NADH + H+ (R04418, EC 1.2.1.60). Catalysed by 5-carboxymethyl-2-hydroxymuconic-semialdehyde dehydrogenase: hpaE (ECO111_5213).
3) 5-Carboxymethyl-2-hydroxymuconate <=> 5-Carboxy-2-oxohept-3-enedioate (R04379, EC 5.3.3.10). Catalysed by 5-carboxymethyl-2-hydroxymuconate isomerase: hpaF (ECO111_5211).
4) 5-Carboxy-2-oxohept-3-enedioate <=> 2-Hydroxyhepta-2,4-dienedioate. 5-Carboxy-2-oxohept-3-enedioate <=> 2-Hydroxyhepta-2,4-dienedioate + CO2 (R04380, EC 4.1.1.68). Catalysed by 5-oxopent-3-ene-1,2,5-tricarboxylate decarboxylase / 2-hydroxyhepta-2,4-diene-1,7-dioate isomerase: hpcE (ECO111_5214).
5) 2-Hydroxyhepta-2,4-dienedioate <=> 2-Oxohept-3-enedioate. 2-Oxohept-3-enedioate <=> 2-Hydroxyhepta-2,4-dienedioate (R04134, EC 5.3.3.-). Catalysed by 5-oxopent-3-ene-1,2,5-tricarboxylate decarboxylase / 2-hydroxyhepta-2,4-diene-1,7-dioate isomerase: hpcE.

## Ascorbate degradation, ascorbate => D-xylulose-5P (module M00550, complete in this genome)
1) Ascorbate <=> L-Ascorbate 6-phosphate. Protein N(pi)-phospho-L-histidine + Ascorbate <=> Protein histidine + L-Ascorbate 6-phosphate (R07671, EC 2.7.1.194). Catalysed by ascorbate PTS system EIIA or EIIAB component: ulaC (ECO111_5019); ascorbate PTS system EIIB component: ulaB (ECO111_5020); ascorbate PTS system EIIC component: ulaA (ECO111_5021).
2) L-Ascorbate 6-phosphate <=> 3-Dehydro-L-gulonate 6-phosphate. L-Ascorbate 6-phosphate + H2O <=> 3-Dehydro-L-gulonate 6-phosphate (R07677, EC 3.1.1.-). Catalysed by L-ascorbate 6-phosphate lactonase: ulaG (ECO111_5022).
3) 3-Dehydro-L-gulonate 6-phosphate <=> L-Xylulose 5-phosphate. 3-Dehydro-L-gulonate 6-phosphate + H+ <=> L-Xylulose 5-phosphate + CO2 (R07125, EC 4.1.1.85). Catalysed by 3-dehydro-L-gulonate-6-phosphate decarboxylase: sgbH (ECO111_4401), ulaD (ECO111_5018).
4) L-Xylulose 5-phosphate <=> L-Ribulose 5-phosphate. L-Ribulose 5-phosphate <=> L-Xylulose 5-phosphate (R03244, EC 5.1.3.22). Catalysed by L-ribulose-5-phosphate 3-epimerase: sgbU (ECO111_4402), ulaE (ECO111_5017).
5) L-Ribulose 5-phosphate <=> D-Xylulose 5-phosphate (R05850, EC 5.1.3.4). Catalysed by L-ribulose-5-phosphate 4-epimerase: araD (ECO111_0063), sgbE (ECO111_4403), ulaF (ECO111_5016).

## Galacturonate degradation, bacteria, galacturonate => pyruvate + glyceraldehyde-3P (module M00631, complete in this genome)
1) D-Galacturonate <=> D-Tagaturonate (R01983, EC 5.3.1.12). Catalysed by glucuronate isomerase: uxaC (ECO111_3914).
2) D-Tagaturonate <=> D-Altronate. D-Altronate + NAD+ <=> D-Tagaturonate + NADH + H+ (R02555, EC 1.1.1.58). Catalysed by tagaturonate reductase: uxaB (ECO111_1917).
3) D-Altronate <=> 2-Dehydro-3-deoxy-D-gluconate. D-Altronate <=> 2-Dehydro-3-deoxy-D-gluconate + H2O (R01540, EC 4.2.1.7). Catalysed by altronate hydrolase: uxaA (ECO111_3913).
4) 2-Dehydro-3-deoxy-D-gluconate <=> 2-Dehydro-3-deoxy-6-phospho-D-gluconate. ATP + 2-Dehydro-3-deoxy-D-gluconate <=> ADP + 2-Dehydro-3-deoxy-6-phospho-D-gluconate (R01541, EC 2.7.1.45). Catalysed by 2-dehydro-3-deoxygluconokinase: kdgK (ECO111_4340).
5) 2-Dehydro-3-deoxy-6-phospho-D-gluconate <=> Pyruvate + D-Glyceraldehyde 3-phosphate. 2-Dehydro-3-deoxy-6-phospho-D-gluconate <=> D-Glyceraldehyde 3-phosphate + Pyruvate (R05605, EC 4.1.2.14). Catalysed by 2-dehydro-3-deoxyphosphogluconate aldolase / (4S)-4-hydroxy-2-oxoglutarate aldolase: eda (ECO111_2358); 2-dehydro-3-deoxy-phosphogluconate aldolase: ECO111_3677.

## Assimilatory sulfate reduction, sulfate => H2S (module M00176, complete in this genome)
1) Sulfate <=> Adenylyl sulfate. ATP + Sulfate <=> Diphosphate + Adenylyl sulfate (R00529, EC 2.7.7.4). Catalysed by sulfate adenylyltransferase subunit 1: cysN (ECO111_3475); sulfate adenylyltransferase subunit 2: cysD (ECO111_3476).
2) Adenylyl sulfate <=> 3'-Phosphoadenylyl sulfate. ATP + Adenylyl sulfate <=> ADP + 3'-Phosphoadenylyl sulfate (R00509, EC 2.7.1.25). Catalysed by adenylylsulfate kinase: cysC (ECO111_3474).
3) 3'-Phosphoadenylyl sulfate <=> Sulfite. Thioredoxin + 3'-Phosphoadenylyl sulfate <=> Thioredoxin disulfide + Sulfite + Adenosine 3',5'-bisphosphate (R02021, EC 1.8.4.8). Catalysed by phosphoadenosine phosphosulfate reductase: cysH (ECO111_3487).
4) Sulfite <=> Hydrogen sulfide. Hydrogen sulfide + 3 NADP+ + 3 H2O <=> Sulfite + 3 NADPH + 3 H+ (R00858, EC 1.8.1.2). Catalysed by sulfite reductase (NADPH) flavoprotein alpha-component: cysJ (ECO111_3489); sulfite reductase (NADPH) hemoprotein beta-component: cysI (ECO111_3488).

## Dissimilatory nitrate reduction, nitrate => ammonia (module M00530, complete in this genome)
1) Nitrate => Nitrite. Nitrite + Acceptor + H2O <=> Nitrate + Reduced acceptor (R00798, EC 1.7.99.-). Catalysed by nitrate reductase / nitrite oxidoreductase, alpha subunit: narG (ECO111_1555), narZ (ECO111_1859); nitrate reductase / nitrite oxidoreductase, beta subunit: narH (ECO111_1556), narY (ECO111_1858); nitrate reductase gamma subunit: narI (ECO111_1558), narV (ECO111_1856); nitrate reductase (cytochrome): napA (ECO111_2942); nitrate reductase (cytochrome), electron transfer subunit: napB (ECO111_2939). Alternatively: Nitrate + Hydroquinone <=> Nitrite + Quinone + H2O (R09497, EC 1.7.5.1). Catalysed by nitrate reductase / nitrite oxidoreductase, alpha subunit: narG, narZ; nitrate reductase / nitrite oxidoreductase, beta subunit: narH, narY; nitrate reductase gamma subunit: narI, narV. Alternatively: 2 Ferrocytochrome + Nitrate <=> 2 Ferricytochrome + Nitrite + H2O (R03071, EC 1.9.6.1). Catalysed by nitrate reductase (cytochrome): napA.
2) Nitrite <=> Ammonia. Ammonia + 3 NAD+ + 2 H2O <=> Nitrite + 3 NADH + 3 H+ (R00787, EC 1.7.1.15). Catalysed by nitrite reductase (NADH) large subunit: nirB (ECO111_4175); nitrite reductase (NADH) small subunit: nirD (ECO111_4176). Alternatively: Ammonia + 2 H2O + 6 Ferricytochrome c <=> Nitrite + 6 Ferrocytochrome c + 6 H+ (R05712, EC 1.7.2.2). Catalysed by nitrite reductase (cytochrome c-552): nrfA (ECO111_4946).

## Phosphate acetyltransferase-acetate kinase pathway, acetyl-CoA => acetate (module M00579, complete in this genome)
1) Acetyl-CoA <=> Acetyl phosphate. Acetyl-CoA + Orthophosphate <=> CoA + Acetyl phosphate (R00230, EC 2.3.1.8). Catalysed by phosphate acetyltransferase: pta (ECO111_3045).
2) Acetyl phosphate <=> Acetate. ATP + Acetate <=> ADP + Acetyl phosphate (R00315, EC 2.7.2.1). Catalysed by acetate kinase: ackA (ECO111_3044).

## Reductive pentose phosphate cycle (Calvin cycle) (module M00165, partly present)
1) CO2 + D-Ribulose 1,5-bisphosphate <=> 3-Phospho-D-glycerate. Reaction R00024. No gene is listed for this step.
2) 3-Phospho-D-glycerate <=> 3-Phospho-D-glyceroyl phosphate. ATP + 3-Phospho-D-glycerate <=> ADP + 3-Phospho-D-glyceroyl phosphate (R01512, EC 2.7.2.3). Catalysed by phosphoglycerate kinase: pgk (ECO111_3662).
3) 3-Phospho-D-glyceroyl phosphate <=> D-Glyceraldehyde 3-phosphate. D-Glyceraldehyde 3-phosphate + Orthophosphate + NAD+ <=> 3-Phospho-D-glyceroyl phosphate + NADH + H+ (R01061, EC 1.2.1.12). Catalysed by glyceraldehyde 3-phosphate dehydrogenase (phosphorylating): gapC (ECO111_1806), gapA (ECO111_2282).
4) D-Glyceraldehyde 3-phosphate <=> Glycerone phosphate (R01015, EC 5.3.1.1). Catalysed by triosephosphate isomerase (TIM): tpiA (ECO111_4742).
5) D-Glyceraldehyde 3-phosphate + Glycerone phosphate <=> D-Fructose 1,6-bisphosphate. D-Fructose 1,6-bisphosphate <=> Glycerone phosphate + D-Glyceraldehyde 3-phosphate (R01068, EC 4.1.2.13). Catalysed by fructose-bisphosphate aldolase, class II: fbaA (ECO111_3661); fructose-bisphosphate aldolase, class I: fbaB (ECO111_2813).
6) D-Fructose 1,6-bisphosphate <=> D-Fructose 6-phosphate. D-Fructose 1,6-bisphosphate + H2O <=> D-Fructose 6-phosphate + Orthophosphate (R00762, EC 3.1.3.11). Catalysed by fructose-1,6-bisphosphatase II: yggF (ECO111_3671), glpX (ECO111_4748); fructose-1,6-bisphosphatase I: fbp (ECO111_5117).
7) D-Fructose 6-phosphate + D-Glyceraldehyde 3-phosphate <=> D-Erythrose 4-phosphate + D-Xylulose 5-phosphate. Reaction R01067 (tktB, tktA), as in step 8 of module M00004.
8) D-Erythrose 4-phosphate + Glycerone phosphate <=> Sedoheptulose 1,7-bisphosphate. Sedoheptulose 1,7-bisphosphate <=> Glycerone phosphate + D-Erythrose 4-phosphate (R01829, EC 4.1.2.13). Catalysed by fructose-bisphosphate aldolase, class II: fbaA; fructose-bisphosphate aldolase, class I: fbaB.
9) From the product of step 7: D-Erythrose 4-phosphate + D-Fructose 6-phosphate <=> Sedoheptulose 7-phosphate + D-Glyceraldehyde 3-phosphate. Reaction R08575 (talB, talA), as in step 7 of module M00004.
10) From the product of step 8: Sedoheptulose 1,7-bisphosphate <=> Sedoheptulose 7-phosphate. Reaction R01845. No gene is listed for this step.
11) Sedoheptulose 7-phosphate + D-Glyceraldehyde 3-phosphate <=> D-Ribose 5-phosphate + D-Xylulose 5-phosphate. Reaction R01641 (tktB, tktA), as in step 6 of module M00004.
12) D-Ribose 5-phosphate <=> D-Ribulose 5-phosphate. Reaction R01056 (rpiA, ECO111_4961), as in step 5 of module M00004.
13) From the product of step 11: D-Xylulose 5-phosphate <=> D-Ribulose 5-phosphate. Reaction R01529 (rpe), as in step 4 of module M00004.
14) D-Ribulose 5-phosphate <=> D-Ribulose 1,5-bisphosphate. ATP + D-Ribulose 5-phosphate <=> ADP + D-Ribulose 1,5-bisphosphate (R01523, EC 2.7.1.19). Catalysed by phosphoribulokinase: prkB (ECO111_4165).

## Reductive citrate cycle (Arnon-Buchanan cycle) (module M00173, partly present)
1) Acetyl-CoA <=> Pyruvate. 2 Reduced ferredoxin + Acetyl-CoA + CO2 + 2 H+ <=> 2 Oxidized ferredoxin + Pyruvate + CoA (R01196, EC 1.2.7.1). Catalysed by pyruvate-ferredoxin/flavodoxin oxidoreductase: ydbK (ECO111_1770). Alternatively: Pyruvate + CoA + Oxidized flavodoxin <=> Acetyl-CoA + CO2 + Reduced flavodoxin (R10866, EC 1.2.8.1). Catalysed by pyruvate-ferredoxin/flavodoxin oxidoreductase: ydbK.
2) Pyruvate <=> Phosphoenolpyruvate. ATP + Pyruvate + H2O <=> AMP + Phosphoenolpyruvate + Orthophosphate (R00199, EC 2.7.9.2). Catalysed by pyruvate, water dikinase: pps (ECO111_2172).
3) Phosphoenolpyruvate <=> Oxaloacetate. Orthophosphate + Oxaloacetate <=> H2O + Phosphoenolpyruvate + CO2 (R00345, EC 4.1.1.31). Catalysed by phosphoenolpyruvate carboxylase: ppc (ECO111_4781).
4) Oxaloacetate <=> (S)-Malate. Reaction R00342 (mdh), as in step 8 of module M00982.
5) (S)-Malate <=> Fumarate. Reaction R01082 (ydhZ, fumA, fumB, fumC, yggD), as in step 7 of module M00982.
6) Fumarate <=> Succinate. Reaction R02164 (sdhA, sdhB, sdhC, sdhD, frdA, frdB, frdC, frdD), as in step 6 of module M00982.
7) Succinate <=> Succinyl-CoA. ATP + Succinate + CoA <=> ADP + Orthophosphate + Succinyl-CoA (R00405, EC 6.2.1.5). Catalysed by succinyl-CoA synthetase alpha subunit: sucD (ECO111_0745); succinyl-CoA synthetase beta subunit: sucC (ECO111_0744).
8) Succinyl-CoA <=> 2-Oxoglutarate. Reaction R01197. No gene is listed for this step.
9) 2-Oxoglutarate <=> Isocitrate. Isocitrate + NADP+ <=> 2-Oxoglutarate + CO2 + NADPH + H+ (R00267, EC 1.1.1.42). Catalysed by isocitrate dehydrogenase: icd (ECO111_1484).
10) Isocitrate <=> cis-Aconitate. Isocitrate <=> cis-Aconitate + H2O (R01900, EC 4.2.1.3). Catalysed by aconitate hydratase: ybhJ (ECO111_0782), acnA; aconitate hydratase 2 / 2-methylisocitrate dehydratase: acnB.
11) cis-Aconitate <=> Citrate. Citrate <=> cis-Aconitate + H2O (R01325, EC 4.2.1.3). Catalysed by aconitate hydratase: ybhJ, acnA; aconitate hydratase 2 / 2-methylisocitrate dehydratase: acnB.
12) Citrate <=> (3S)-Citryl-CoA. Reaction R01322. No gene is listed for this step.
13) (3S)-Citryl-CoA <=> Oxaloacetate + Acetyl-CoA. Reaction R00354. No gene is listed for this step.

## Lysine degradation, bacteria, L-lysine => glutarate => succinate/acetyl-CoA (module M00957, partly present)
1) L-Lysine <=> 5-Aminopentanamide. Reaction R00449. No gene is listed for this step.
2) 5-Aminopentanamide <=> 5-Aminopentanoate. Reaction R02273. No gene is listed for this step.
3) 5-Aminopentanoate <=> 5-Oxopentanoate. Reaction R02274 (gabT), as in step 4 of module M00956.
4) 5-Oxopentanoate <=> Glutarate. Reaction R02401 (gabD), as in step 5 of module M00956.
5) Glutarate + 2-Oxoglutarate <=> (S)-2-Hydroxyglutarate + Succinate. Reaction R12216 (csiD), as in step 6 of module M00956.
6) (S)-2-Hydroxyglutarate <=> 2-Oxoglutarate. Reaction R12217 (ihgO), as in step 7 of module M00956.
7) From the product of step 4: Glutarate <=> Glutaryl-CoA. Reaction R13035. No gene is listed for this step.
8) Glutaryl-CoA <=> Crotonoyl-CoA. Reaction R02488. No gene is listed for this step.
9) Crotonoyl-CoA <=> (S)-3-Hydroxybutanoyl-CoA. (S)-3-Hydroxybutanoyl-CoA <=> Crotonoyl-CoA + H2O (R03026, EC 4.2.1.17). Catalysed by enoyl-CoA hydratase: paaF; 3-hydroxyacyl-CoA dehydrogenase / enoyl-CoA hydratase / 3-hydroxybutyryl-CoA epimerase: yfcX; 3-hydroxyacyl-CoA dehydrogenase / enoyl-CoA hydratase / 3-hydroxybutyryl-CoA epimerase / enoyl-CoA isomerase: fadB.
10) (S)-3-Hydroxybutanoyl-CoA <=> Acetoacetyl-CoA. (S)-3-Hydroxybutanoyl-CoA + NAD+ <=> Acetoacetyl-CoA + NADH + H+ (R01975, EC 1.1.1.35). Catalysed by 3-hydroxyacyl-CoA dehydrogenase / enoyl-CoA hydratase / 3-hydroxybutyryl-CoA epimerase: yfcX; 3-hydroxyacyl-CoA dehydrogenase / enoyl-CoA hydratase / 3-hydroxybutyryl-CoA epimerase / enoyl-CoA isomerase: fadB.
11) Acetoacetyl-CoA <=> Acetyl-CoA. 2 Acetyl-CoA <=> CoA + Acetoacetyl-CoA (R00238, EC 2.3.1.16, 2.3.1.9). Catalysed by acetyl-CoA C-acetyltransferase: yqeF (ECO111_3573); acetyl-CoA acyltransferase: yfcY, fadA.

## Further reactions
* Acetyl-CoA <=> Malonyl-CoA. ATP + Acetyl-CoA + HCO3- <=> ADP + Orthophosphate + Malonyl-CoA (R00742, EC 6.4.1.2). Catalysed by acetyl-CoA carboxylase, biotin carboxylase subunit: accC (ECO111_4075); acetyl-CoA carboxylase carboxyl transferase subunit alpha: accA (ECO111_0186); acetyl-CoA carboxylase carboxyl transferase subunit beta: accD (ECO111_3064); acetyl-CoA carboxylase biotin carboxyl carrier protein: accB (ECO111_4074).
* 3-Hydroxypropionyl-CoA <=> Propenoyl-CoA. 3-Hydroxypropionyl-CoA <=> Propenoyl-CoA + H2O (R03045, EC 4.2.1.17). Catalysed by enoyl-CoA hydratase: paaF; 3-hydroxyacyl-CoA dehydrogenase / enoyl-CoA hydratase / 3-hydroxybutyryl-CoA epimerase: yfcX; 3-hydroxyacyl-CoA dehydrogenase / enoyl-CoA hydratase / 3-hydroxybutyryl-CoA epimerase / enoyl-CoA isomerase: fadB.
* Propenoyl-CoA <=> Propanoyl-CoA. Propanoyl-CoA + NADP+ <=> Propenoyl-CoA + NADPH + H+ (R00919, EC 1.3.1.-). Catalysed by acrylyl-CoA reductase (NADPH): yhdH (ECO111_4072).
* (R)-Methylmalonyl-CoA <=> Succinyl-CoA (R00833, EC 5.4.99.2). Catalysed by methylmalonyl-CoA mutase: yliK (ECO111_3653).
* 2-Hydroxymuconate <=> gamma-Oxalocrotonate (R03966, EC 5.3.2.6). Catalysed by 4-oxalocrotonate tautomerase: pptA (ECO111_1852).
* 2-Hydroxy-5-methyl-cis,cis-muconate <=> 2-Oxo-5-methyl-cis-muconate (R05389, EC 5.3.2.6). Catalysed by 4-oxalocrotonate tautomerase: pptA.
* Oxaloacetate + Acetyl-CoA <=> Citrate. Citrate + CoA <=> Acetyl-CoA + H2O + Oxaloacetate (R00351, EC 2.3.3.1, 2.3.3.5). Catalysed by citrate synthase: gltA (ECO111_0737); 2-methylcitrate synthase: prpC.
* Isocitrate <=> Oxalosuccinate. Isocitrate + NADP+ <=> Oxalosuccinate + NADPH + H+ (R01899, EC 1.1.1.42). Catalysed by isocitrate dehydrogenase: icd.
* Oxalosuccinate <=> 2-Oxoglutarate. Oxalosuccinate <=> 2-Oxoglutarate + CO2 (R00268, EC 1.1.1.42). Catalysed by isocitrate dehydrogenase: icd.
* 2-Oxoglutarate <=> L-Glutamate. L-Glutamate + NADP+ + H2O <=> 2-Oxoglutarate + Ammonia + NADPH + H+ (R00248, EC 1.4.1.13, 1.4.1.4). Catalysed by glutamate dehydrogenase (NADP+): gdhA (ECO111_2272); glutamate synthase (NADPH) large chain: gltB (ECO111_4037); glutamate synthase (NADPH) small chain: gltD (ECO111_4038).
* L-Lysine <=> D-Lysine (R00460, EC 5.1.1.10). Catalysed by amino-acid racemase: ygeA (ECO111_3569).
* 2-Oxoadipate <=> (R)-2-Hydroxyglutarate. 2-Oxoadipate + Oxygen <=> (R)-2-Hydroxyglutarate + CO2 (R13011, EC 1.13.11.93). Catalysed by 2-oxoadipate dioxygenase/decarboxylase: ydcJ (ECO111_1813).
* (R)-2-Hydroxyglutarate <=> 2-Oxoglutarate (R13036, EC 1.1.-.-). Catalysed by (R)-2-hydroxyglutarate dehydrogenase: ydiJ (ECO111_2156).
* Glycine <=> L-Serine. 5,10-Methylenetetrahydrofolate + Glycine + H2O <=> Tetrahydrofolate + L-Serine (R00945, EC 2.1.2.1). Catalysed by glycine hydroxymethyltransferase: glyA (ECO111_3277).
* Hydroxypyruvate <=> D-Glycerate. D-Glycerate + NAD+ <=> Hydroxypyruvate + NADH + H+ (R01388, EC 1.1.1.81). Catalysed by glyoxylate/hydroxypyruvate/2-ketogluconate reductase: tiaE (ECO111_4373); glyoxylate/hydroxypyruvate reductase: ycdW (ECO111_1310).
* D-Glycerate <=> 2-Phospho-D-glycerate. D-Glycerate + ATP <=> 2-Phospho-D-glycerate + ADP (R08572, EC 2.7.1.165). Catalysed by glycerate 2-kinase: glxK (ECO111_0546), garK (ECO111_3946).
* 2-Phospho-D-glycerate <=> Phosphoenolpyruvate. 2-Phospho-D-glycerate <=> Phosphoenolpyruvate + H2O (R00658, EC 4.2.1.11). Catalysed by enolase 1/2/3: eno (ECO111_3503).
* Acetate <=> Acetyl-CoA. ATP + Acetate + CoA <=> AMP + Diphosphate + Acetyl-CoA (R00235, EC 6.2.1.1). Catalysed by acetyl-CoA synthetase: acs (ECO111_4945).
* CO2 <=> Formate. CO2 + Hydrogen <=> Formate (R12754, EC 1.17.98.5). Catalysed by formate dehydrogenase (hydrogenase) / hydrogen-dependent carbon dioxide reductase: fdhF (ECO111_4955).
* 10-Formyltetrahydrofolate <=> 5,10-Methenyltetrahydrofolate. 5,10-Methenyltetrahydrofolate + H2O <=> 10-Formyltetrahydrofolate + H+ (R01655, EC 3.5.4.9). Catalysed by methylenetetrahydrofolate dehydrogenase (NADP+) / methenyltetrahydrofolate cyclohydrolase: folD (ECO111_0561).
* 5,10-Methenyltetrahydrofolate <=> 5,10-Methylenetetrahydrofolate. 5,10-Methylenetetrahydrofolate + NADP+ <=> 5,10-Methenyltetrahydrofolate + NADPH (R01220, EC 1.5.1.5). Catalysed by methylenetetrahydrofolate dehydrogenase (NADP+) / methenyltetrahydrofolate cyclohydrolase: folD.
* 5,10-Methylenetetrahydrofolate <=> 5-Methyltetrahydrofolate. 5-Methyltetrahydrofolate + NAD+ <=> 5,10-Methylenetetrahydrofolate + NADH + H+ (R07168, EC 1.5.1.54). Catalysed by methylenetetrahydrofolate reductase (NADH): metF (ECO111_4767).
* (2R)-3-Sulfolactate <=> 3-Sulfopyruvate. (2R)-3-Sulfolactate + NAD+ <=> 3-Sulfopyruvate + NADH + H+ (R07136, EC 1.1.1.37). Catalysed by malate dehydrogenase: mdh.
* D-Galactonate <=> 2-Dehydro-3-deoxy-D-galactonate. D-Galactonate <=> 2-Dehydro-3-deoxy-D-galactonate + H2O (R03033, EC 4.2.1.6). Catalysed by galactonate dehydratase: dgoD (ECO111_4519).
* L-Aspartate <=> 4-Phospho-L-aspartate. ATP + L-Aspartate <=> ADP + 4-Phospho-L-aspartate (R00480, EC 2.7.2.4). Catalysed by aspartate kinase: lysC (ECO111_4846); bifunctional aspartokinase / homoserine dehydrogenase 1: thrA (ECO111_0002); bifunctional aspartokinase / homoserine dehydrogenase 2: metL (ECO111_4766).
* 4-Phospho-L-aspartate <=> L-Aspartate 4-semialdehyde. L-Aspartate 4-semialdehyde + Orthophosphate + NADP+ <=> 4-Phospho-L-aspartate + NADPH + H+ (R02291, EC 1.2.1.11). Catalysed by aspartate-semialdehyde dehydrogenase: asd (ECO111_4244).
* D-Fructose 6-phosphate <=> D-Fructose 1,6-bisphosphate. ATP + D-Fructose 6-phosphate <=> ADP + D-Fructose 1,6-bisphosphate (R00756, EC 2.7.1.11). Catalysed by 6-phosphofructokinase 1: pfkA (ECO111_4739); 6-phosphofructokinase 2: pfkB (ECO111_2233).
* 6-Phospho-D-gluconate <=> 2-Dehydro-3-deoxy-6-phospho-D-gluconate. 6-Phospho-D-gluconate <=> 2-Dehydro-3-deoxy-6-phospho-D-gluconate + H2O (R02036, EC 4.2.1.12). Catalysed by phosphogluconate dehydratase: edd (ECO111_2359).
* Oxaloacetate <=> Phosphoenolpyruvate. ATP + Oxaloacetate <=> ADP + Phosphoenolpyruvate + CO2 (R00341, EC 4.1.1.49). Catalysed by phosphoenolpyruvate carboxykinase (ATP): pck (ECO111_4212).
* (S)-Malate <=> Pyruvate + CO2. (S)-Malate + NADP+ <=> Pyruvate + CO2 + NADPH + H+ (R00216, EC 1.1.1.40). Catalysed by malate dehydrogenase (oxaloacetate-decarboxylating)(NADP+): maeB (ECO111_3183).
* Acetaldehyde <=> Acetate. Acetaldehyde + NADP+ + H2O <=> Acetate + NADPH + H+ (R00711, EC 1.2.1.-). Catalysed by aldehyde dehydrogenase: aldB (ECO111_4408).
* Ethylene glycol <=> Glycolaldehyde. Ethylene glycol + NAD+ <=> Glycolaldehyde + NADH + H+ (R01781, EC 1.1.1.77). Catalysed by lactaldehyde reductase: fucO (ECO111_3524).
* Glycolate <=> Glyoxylate. Glycolate + NADP+ <=> Glyoxylate + NADPH + H+ (R00465, EC 1.1.1.79). Catalysed by glyoxylate/hydroxypyruvate/2-ketogluconate reductase: tiaE; glyoxylate/hydroxypyruvate reductase: ycdW.
* Glycolate <=> Glyoxylate. Glycolate + Oxygen <=> Glyoxylate + Hydrogen peroxide (R00475, EC 1.1.3.15). Catalysed by glycolate dehydrogenase FAD-linked subunit: glcD (ECO111_3801); glycolate dehydrogenase FAD-binding subunit: glcE (ECO111_3800); glycolate dehydrogenase iron-sulfur subunit: glcF (ECO111_3799).
* Glycolate <=> Glyoxylate. Glycolate + Acceptor <=> Glyoxylate + Reduced acceptor (R00476, EC 1.1.99.14). Catalysed by glycolate dehydrogenase FAD-linked subunit: glcD; glycolate dehydrogenase FAD-binding subunit: glcE; glycolate dehydrogenase iron-sulfur subunit: glcF.
* Succinate + 2-Hydroxy-2,4-pentadienoate <=> 2-Hydroxy-6-oxonona-2,4-diene-1,9-dioate. 2-Hydroxy-2,4-pentadienoate + Succinate <=> 2-Hydroxy-6-oxonona-2,4-diene-1,9-dioate + H2O (R02603, EC 3.7.1.14). Catalysed by 2-hydroxy-6-oxonona-2,4-dienedioate hydrolase: mhpC.
* (S)-Malate <=> Glyoxylate. (S)-Malate + CoA <=> Acetyl-CoA + H2O + Glyoxylate (R00472, EC 2.3.3.9). Catalysed by malate synthase: glcB (ECO111_3797), aceB (ECO111_4826).
* Pyruvate <=> Phosphoenolpyruvate. ATP + Pyruvate <=> ADP + Phosphoenolpyruvate (R00200, EC 2.7.1.40). Catalysed by pyruvate kinase: pykF (ECO111_2145), pykA (ECO111_2362).
* Pyruvate <=> Acetyl-CoA. Pyruvate + CoA + NAD+ <=> Acetyl-CoA + CO2 + NADH + H+ (R00209, EC 1.2.1.104). Catalysed by pyruvate dehydrogenase E1 component: aceE (ECO111_0115); dihydrolipoyl dehydrogenase: lpd (ECO111_0117); pyruvate dehydrogenase E2 component (dihydrolipoyllysine-residue acetyltransferase): aceF (ECO111_0116).
